Fatty acid oxidation in Streptococcus agalactiae BSU247
Subsystem of AGORA2 Streptococcus agalactiae BSU247, a genome-scale metabolic model of Streptococcus agalactiae BSU247, version 2.01. It holds 11 reactions and 11 genes.

1. acetyl-CoA C-acyltransferase (butanoyl-CoA) (r), EC 2.3.1.16
   Acetyl-CoA + Butanoyl-CoA <-> 3-Oxohexanoyl-CoA + CoA  (cytosol)
   Genes: SAG0099_RS114130 or (WP_000796110.1 or SAG0099_RS114130)

2. acetyl-CoA C-acyltransferase (hexanoyl-CoA) (r), EC 2.3.1.16
   Acetyl-CoA + Hexanoyl-CoA (n-C6:0CoA) <-> 3-Oxooctanoyl-CoA + CoA  (cytosol)
   Genes: SAG0099_RS114130

3. acetyl-CoA C-acyltransferase (octanoyl-CoA) (r), EC 2.3.1.16
   Acetyl-CoA + Octanoyl-CoA (n-C8:0CoA) <-> 3-Oxodecanoyl-CoA + CoA  (cytosol)
   Genes: SAG0099_RS114130

4. acetyl-CoA C-acyltransferase (decanoyl-CoA) (r), EC 2.3.1.16
   Acetyl-CoA + Decanoyl-CoA (n-C10:0CoA) <-> 3-Oxododecanoyl-CoA + CoA  (cytosol)
   Genes: SAG0099_RS114130

5. acetyl-CoA C-acyltransferase (dodecanoyl-CoA) (r), EC 2.3.1.16
   Acetyl-CoA + Dodecanoyl-CoA (n-C12:0CoA) <-> 3-Oxotetradecanoyl-CoA + CoA  (cytosol)
   Genes: SAG0099_RS114130

6. acetyl-CoA C-acyltransferase (tetradecanoyl-CoA) (r), EC 2.3.1.16
   Acetyl-CoA + Tetradecanoyl-CoA (n-C14:0CoA) <-> 3-oxopalmitoyl-CoA(4-) + CoA  (cytosol)
   Genes: SAG0099_RS114130

7. Acetyl Coenzyme A Acp Transacylase, EC 2.3.1.38
   acyl carrier protein + Acetyl-CoA <-> Acetyl-ACP + CoA  (cytosol)
   Genes: SAG0099_RS118125 and (SAG0099_RS113550 or SAG0099_RS118100)

8. (3S)-3-Hydroxyacyl-CoA:NAD+ oxidoreductase
   (S)-3-Hydroxyacyl-CoA + NAD+ <-> 3-Oxoacyl-CoA + H+ + NADH  (cytosol)
   Genes: SAG0099_RS115315

9. (S)-3-Hydroxybutanoyl-CoA:NADP+ oxidoreductase
   3-Hydroxybutanoyl-CoA + NADP+ <-> Acetoacetyl-CoA + 2 H+ + NADPH  (cytosol)
   Genes: SAG0099_RS115315 or WP_000153115.1

10. Malonyl Coenzyme A-Acp Transacylase, EC 2.3.1.85
   acyl carrier protein + Malonyl-CoA <-> CoA + Malonyl-[acyl-carrier protein]  (cytosol)
   Genes: WP_001044784.1 or SAG0099_RS118110

11. Palmitoyl-CoA:retinol O-acyltransferase
   O2 + Palmitoyl-CoA (n-C16:0CoA) + All-trans-Retinol -> Retinyl Palmitate + CoA + H2O  (cytosol)
   Genes: SAG0099_RS111505 or WP_032457659.1

Genes: SAG0099_RS114130, WP_000796110.1, SAG0099_RS118125, SAG0099_RS113550, SAG0099_RS118100, SAG0099_RS115315, WP_000153115.1, WP_001044784.1, SAG0099_RS118110, SAG0099_RS111505, WP_032457659.1